ecModel_batch (SysBioChalmers/EnzymeConstrained_humanModels): Transport reactions (part 27 of 33)
Organism: Homo sapiens
8155 reactions and 606 genes.

6839. Transport of Acetyl Isoleucine, Extracellular
   Acetyl Isoleucine (Chemspider Id: 9964364) [cytosol] → Acetyl Isoleucine (Chemspider Id: 9964364) [extracellular]

6840. Transport of Acetyl Isoleucine, Extracellular (reversible)
   Acetyl Isoleucine (Chemspider Id: 9964364) [extracellular] → Acetyl Isoleucine (Chemspider Id: 9964364) [cytosol]

6841. Transport of Acetyl Isoleucine, Intracellular (reversible)
   Acetyl Isoleucine (Chemspider Id: 9964364) [cytosol] → Acetyl Isoleucine (Chemspider Id: 9964364) [mitochondria]

6842. Transport of Acetyl Leucine, Intracellular
   N-Acetylleucine [mitochondria] → N-Acetylleucine [cytosol]

6843. Transport of Acetyl Leucine, Extracellular
   N-Acetylleucine [cytosol] → N-Acetylleucine [extracellular]

6844. Transport of Acetyl Leucine, Extracellular (reversible)
   N-Acetylleucine [extracellular] → N-Acetylleucine [cytosol]

6845. Transport of Acetyl Leucine, Intracellular (reversible)
   N-Acetylleucine [cytosol] → N-Acetylleucine [mitochondria]

6846. Transport of Acetyl Homoserine, Intracellular
   Acetylhomoserine [mitochondria] → Acetylhomoserine [cytosol]

6847. Transport of Acetyl Homoserine, Extracellular
   Acetylhomoserine [cytosol] → Acetylhomoserine [extracellular]

6848. Transport of Acetyl Homoserine, Extracellular (reversible)
   Acetylhomoserine [extracellular] → Acetylhomoserine [cytosol]

6849. Transport of Acetyl Homoserine, Intracellular (reversible)
   Acetylhomoserine [cytosol] → Acetylhomoserine [mitochondria]

6850. Transport of Phenylacetylglycine, Extracellular
   Phenylacetylglycine_phacgly [cytosol] → Phenylacetylglycine_phacgly [extracellular]

6851. Transport of Phenylacetylglycine, Extracellular (reversible)
   Phenylacetylglycine_phacgly [extracellular] → Phenylacetylglycine_phacgly [cytosol]

6852. Intracellular Transport of Lysophosphatidic Acid
   Lysophosphatidic Acid [peroxisome] → Lysophosphatidic Acid [cytosol]

6853. Intracellular Transport of Lysophosphatidic Acid (reversible)
   Lysophosphatidic Acid [cytosol] → Lysophosphatidic Acid [peroxisome]

6854. Secretion of Phenylacetylglycine
   Phenylacetylglycine [cytosol] → Phenylacetylglycine [extracellular]

6855. Secretion of P-Cresol Sulfate
   P-Cresol Sulfate [cytosol] → P-Cresol Sulfate [extracellular]

6856. Uptake of P-Cresol Sulfate
   P-Cresol Sulfate [extracellular] → P-Cresol Sulfate [cytosol]

6857. 3-Hydroxycinnamic Acid Uptake
   3-Hydroxycinnamic Acid [extracellular] → 3-Hydroxycinnamic Acid [cytosol]

6858. 3-Hydroxycinanmic Acid Secretion
   3-Hydroxycinnamic Acid [cytosol] → 3-Hydroxycinnamic Acid [extracellular]

6859. 3-Hydroxyphenylpropionic Acid Uptake
   3-Hydroxyphenylpropionic Acid (3-Hppa) [extracellular] → 3-Hydroxyphenylpropionic Acid (3-Hppa) [cytosol]

6860. 3-Hydroxyphenylpropionic Acid Secretion
   3-Hydroxyphenylpropionic Acid (3-Hppa) [cytosol] → 3-Hydroxyphenylpropionic Acid (3-Hppa) [extracellular]

6861. Transport of L-Normetanephrine
   normetanephrine [extracellular] → normetanephrine [cytosol]

6862. L-Normetanephrine Seceretion via Secretory Vesicle (ATP Driven)
   2 ATP [cytosol] + 2 H2O [cytosol] + 3 normetanephrine [cytosol] → 2 ADP [cytosol] + 2 H+ [cytosol] + 2 Pi [cytosol] + 3 normetanephrine [extracellular]

6863. Transport of L-Normetanephrine (reversible)
   normetanephrine [cytosol] → normetanephrine [extracellular]

6864. Transport of Trehalose, Reversible
   trehalose [extracellular] → trehalose [cytosol]

6865. Transport of Trehalose, Reversible (reversible)
   trehalose [cytosol] → trehalose [extracellular]

6866. Transport of 16Alpha-Hydroxyestrone
   16alpha-hydroxyestrone [cytosol] → 16alpha-hydroxyestrone [extracellular]

6867. Transport of 16Alpha-Hydroxyestrone (reversible)
   16alpha-hydroxyestrone [extracellular] → 16alpha-hydroxyestrone [cytosol]

6868. Transport of Maltotetraose, Reversible
   Maltotetraose [extracellular] → Maltotetraose [cytosol]

6869. Transport of Maltotetraose, Reversible (reversible)
   Maltotetraose [cytosol] → Maltotetraose [extracellular]

6870. Transport of 6,7-Dihydrobiopterin
   dihydrobiopterin [cytosol] → dihydrobiopterin [extracellular]

6871. Transport of 6,7-Dihydrobiopterin (reversible)
   dihydrobiopterin [extracellular] → dihydrobiopterin [cytosol]

6872. Transport of AlaArgCys, Extracellular
   H+ [extracellular] + Alanyl-Arginyl-Cysteine [extracellular] → H+ [cytosol] + Alanyl-Arginyl-Cysteine [cytosol]
   Genes: SLC15A1 or SLC15A2

6873. Transport of AlaArgCys, Extracellular (reversible)
   H+ [cytosol] + Alanyl-Arginyl-Cysteine [cytosol] → H+ [extracellular] + Alanyl-Arginyl-Cysteine [extracellular]
   Genes: SLC15A1 or SLC15A2

6874. Transport of AlaArgGly, Extracellular
   H+ [extracellular] + Alanyl-Arginyl-Glycine [extracellular] → H+ [cytosol] + Alanyl-Arginyl-Glycine [cytosol]
   Genes: SLC15A1 or SLC15A2

6875. Transport of AlaArgGly, Extracellular (reversible)
   H+ [cytosol] + Alanyl-Arginyl-Glycine [cytosol] → H+ [extracellular] + Alanyl-Arginyl-Glycine [extracellular]
   Genes: SLC15A1 or SLC15A2

6876. Transport of AlaAsnLeu, Extracellular
   H+ [extracellular] + Alanyl-Asparaginyl-Leucine [extracellular] → H+ [cytosol] + Alanyl-Asparaginyl-Leucine [cytosol]
   Genes: SLC15A1 or SLC15A2

6877. Transport of AlaAsnLeu, Extracellular (reversible)
   H+ [cytosol] + Alanyl-Asparaginyl-Leucine [cytosol] → H+ [extracellular] + Alanyl-Asparaginyl-Leucine [extracellular]
   Genes: SLC15A1 or SLC15A2

6878. Transport of AlaGlyLys, Extracellular
   H+ [extracellular] + Alanyl-Glycyl-Lysine [extracellular] → H+ [cytosol] + Alanyl-Glycyl-Lysine [cytosol]
   Genes: SLC15A1 or SLC15A2

6879. Transport of AlaGlyLys, Extracellular (reversible)
   H+ [cytosol] + Alanyl-Glycyl-Lysine [cytosol] → H+ [extracellular] + Alanyl-Glycyl-Lysine [extracellular]
   Genes: SLC15A1 or SLC15A2

6880. Transport of AlaHisAla, Extracellular
   H+ [extracellular] + Alanyl-Histidyl-Alanine [extracellular] → H+ [cytosol] + Alanyl-Histidyl-Alanine [cytosol]
   Genes: SLC15A1 or SLC15A2

6881. Transport of AlaHisAla, Extracellular (reversible)
   H+ [cytosol] + Alanyl-Histidyl-Alanine [cytosol] → H+ [extracellular] + Alanyl-Histidyl-Alanine [extracellular]
   Genes: SLC15A1 or SLC15A2

6882. Transport of AlaLysThr, Extracellular
   H+ [extracellular] + Alanyl-Lysine-Threonine [extracellular] → H+ [cytosol] + Alanyl-Lysine-Threonine [cytosol]
   Genes: SLC15A1 or SLC15A2

6883. Transport of AlaLysThr, Extracellular (reversible)
   H+ [cytosol] + Alanyl-Lysine-Threonine [cytosol] → H+ [extracellular] + Alanyl-Lysine-Threonine [extracellular]
   Genes: SLC15A1 or SLC15A2

6884. Transport of ArgAlaAla, Extracellular
   H+ [extracellular] + Arginyl-Alanyl-Alanine [extracellular] → H+ [cytosol] + Arginyl-Alanyl-Alanine [cytosol]
   Genes: SLC15A1 or SLC15A2

6885. Transport of ArgAlaAla, Extracellular (reversible)
   H+ [cytosol] + Arginyl-Alanyl-Alanine [cytosol] → H+ [extracellular] + Arginyl-Alanyl-Alanine [extracellular]
   Genes: SLC15A1 or SLC15A2

6886. Transport of ArgAlaPhe, Extracellular
   H+ [extracellular] + Arginyl-Alanine-Phenylalanine [extracellular] → H+ [cytosol] + Arginyl-Alanine-Phenylalanine [cytosol]
   Genes: SLC15A1 or SLC15A2

6887. Transport of ArgAlaPhe, Extracellular (reversible)
   H+ [cytosol] + Arginyl-Alanine-Phenylalanine [cytosol] → H+ [extracellular] + Arginyl-Alanine-Phenylalanine [extracellular]
   Genes: SLC15A1 or SLC15A2

6888. Transport of ArgAlaThr, Extracellular
   H+ [extracellular] + Arginyl-Alanyl-Threonine [extracellular] → H+ [cytosol] + Arginyl-Alanyl-Threonine [cytosol]
   Genes: SLC15A1 or SLC15A2

6889. Transport of ArgAlaThr, Extracellular (reversible)
   H+ [cytosol] + Arginyl-Alanyl-Threonine [cytosol] → H+ [extracellular] + Arginyl-Alanyl-Threonine [extracellular]
   Genes: SLC15A1 or SLC15A2

6890. Transport of ArgArg, Extracellular
   H+ [extracellular] + Arginyl-Arginine [extracellular] → H+ [cytosol] + Arginyl-Arginine [cytosol]
   Genes: SLC15A1 or SLC15A2

6891. Transport of ArgArg, Extracellular (reversible)
   H+ [cytosol] + Arginyl-Arginine [cytosol] → H+ [extracellular] + Arginyl-Arginine [extracellular]
   Genes: SLC15A1 or SLC15A2

6892. Transport of ArgArgLys, Extracellular
   H+ [extracellular] + Arginyl-Arginyl-Lysine [extracellular] → H+ [cytosol] + Arginyl-Arginyl-Lysine [cytosol]
   Genes: SLC15A1 or SLC15A2

6893. Transport of ArgArgLys, Extracellular (reversible)
   H+ [cytosol] + Arginyl-Arginyl-Lysine [cytosol] → H+ [extracellular] + Arginyl-Arginyl-Lysine [extracellular]
   Genes: SLC15A1 or SLC15A2

6894. Transport of ArgArgMet, Extracellular
   H+ [extracellular] + Arginyl-Arginyl-Metheonine [extracellular] → H+ [cytosol] + Arginyl-Arginyl-Metheonine [cytosol]
   Genes: SLC15A1 or SLC15A2

6895. Transport of ArgArgMet, Extracellular (reversible)
   H+ [cytosol] + Arginyl-Arginyl-Metheonine [cytosol] → H+ [extracellular] + Arginyl-Arginyl-Metheonine [extracellular]
   Genes: SLC15A1 or SLC15A2

6896. Transport of ArgCysGly, Extracellular
   H+ [extracellular] + Arginyl-Cystinyl-Glycine [extracellular] → H+ [cytosol] + Arginyl-Cystinyl-Glycine [cytosol]
   Genes: SLC15A1 or SLC15A2

6897. Transport of ArgCysGly, Extracellular (reversible)
   H+ [cytosol] + Arginyl-Cystinyl-Glycine [cytosol] → H+ [extracellular] + Arginyl-Cystinyl-Glycine [extracellular]
   Genes: SLC15A1 or SLC15A2

6898. Transport of ArgCysSer, Extracellular
   H+ [extracellular] + Arginyl-Cystinyl-Serine [extracellular] → H+ [cytosol] + Arginyl-Cystinyl-Serine [cytosol]
   Genes: SLC15A1 or SLC15A2

6899. Transport of ArgCysSer, Extracellular (reversible)
   H+ [cytosol] + Arginyl-Cystinyl-Serine [cytosol] → H+ [extracellular] + Arginyl-Cystinyl-Serine [extracellular]
   Genes: SLC15A1 or SLC15A2

6900. Transport of ArgGluGlu, Extracellular
   H+ [extracellular] + Arginyl-Glutamyl-Glutamate [extracellular] → H+ [cytosol] + Arginyl-Glutamyl-Glutamate [cytosol]
   Genes: SLC15A1 or SLC15A2

6901. Transport of ArgGluGlu, Extracellular (reversible)
   H+ [cytosol] + Arginyl-Glutamyl-Glutamate [cytosol] → H+ [extracellular] + Arginyl-Glutamyl-Glutamate [extracellular]
   Genes: SLC15A1 or SLC15A2

6902. Transport of ArgGluPro, Extracellular
   H+ [extracellular] + Arginyl-Glutamyl-Proline [extracellular] → H+ [cytosol] + Arginyl-Glutamyl-Proline [cytosol]
   Genes: SLC15A1 or SLC15A2

6903. Transport of ArgGluPro, Extracellular (reversible)
   H+ [cytosol] + Arginyl-Glutamyl-Proline [cytosol] → H+ [extracellular] + Arginyl-Glutamyl-Proline [extracellular]
   Genes: SLC15A1 or SLC15A2

6904. Transport of ArgGlyGly, Extracellular
   H+ [extracellular] + Arginyl-Glycyl-Glycine [extracellular] → H+ [cytosol] + Arginyl-Glycyl-Glycine [cytosol]
   Genes: SLC15A1 or SLC15A2

6905. Transport of ArgGlyGly, Extracellular (reversible)
   H+ [cytosol] + Arginyl-Glycyl-Glycine [cytosol] → H+ [extracellular] + Arginyl-Glycyl-Glycine [extracellular]
   Genes: SLC15A1 or SLC15A2

6906. Transport of ArgHisThr, Extracellular
   H+ [extracellular] + Arginyl-Histidyl-Threonine [extracellular] → H+ [cytosol] + Arginyl-Histidyl-Threonine [cytosol]
   Genes: SLC15A1 or SLC15A2

6907. Transport of ArgHisThr, Extracellular (reversible)
   H+ [cytosol] + Arginyl-Histidyl-Threonine [cytosol] → H+ [extracellular] + Arginyl-Histidyl-Threonine [extracellular]
   Genes: SLC15A1 or SLC15A2

6908. Transport of ArgLeuPhe, Extracellular
   H+ [extracellular] + Arginyl-Leucyl-Phenylalanine [extracellular] → H+ [cytosol] + Arginyl-Leucyl-Phenylalanine [cytosol]
   Genes: SLC15A1 or SLC15A2

6909. Transport of ArgLeuPhe, Extracellular (reversible)
   H+ [cytosol] + Arginyl-Leucyl-Phenylalanine [cytosol] → H+ [extracellular] + Arginyl-Leucyl-Phenylalanine [extracellular]
   Genes: SLC15A1 or SLC15A2

6910. Transport of ArgLysAsp, Extracellular
   H+ [extracellular] + Arginyl-Lysyl-Aspartate [extracellular] → H+ [cytosol] + Arginyl-Lysyl-Aspartate [cytosol]
   Genes: SLC15A1 or SLC15A2

6911. Transport of ArgLysAsp, Extracellular (reversible)
   H+ [cytosol] + Arginyl-Lysyl-Aspartate [cytosol] → H+ [extracellular] + Arginyl-Lysyl-Aspartate [extracellular]
   Genes: SLC15A1 or SLC15A2

6912. Transport of ArgPheArg, Extracellular
   H+ [extracellular] + Arginyl-Phenylalanine-Arginine [extracellular] → H+ [cytosol] + Arginyl-Phenylalanine-Arginine [cytosol]
   Genes: SLC15A1 or SLC15A2

6913. Transport of ArgPheArg, Extracellular (reversible)
   H+ [cytosol] + Arginyl-Phenylalanine-Arginine [cytosol] → H+ [extracellular] + Arginyl-Phenylalanine-Arginine [extracellular]
   Genes: SLC15A1 or SLC15A2

6914. Transport of ArgProMet, Extracellular
   H+ [extracellular] + Arginyl-Prolyl-Methionine [extracellular] → H+ [cytosol] + Arginyl-Prolyl-Methionine [cytosol]
   Genes: SLC15A1 or SLC15A2

6915. Transport of ArgProMet, Extracellular (reversible)
   H+ [cytosol] + Arginyl-Prolyl-Methionine [cytosol] → H+ [extracellular] + Arginyl-Prolyl-Methionine [extracellular]
   Genes: SLC15A1 or SLC15A2

6916. Transport of ArgProThr, Extracellular
   H+ [extracellular] + Arginyl-Prolyl-Threonine [extracellular] → H+ [cytosol] + Arginyl-Prolyl-Threonine [cytosol]
   Genes: SLC15A1 or SLC15A2

6917. Transport of ArgProThr, Extracellular (reversible)
   H+ [cytosol] + Arginyl-Prolyl-Threonine [cytosol] → H+ [extracellular] + Arginyl-Prolyl-Threonine [extracellular]
   Genes: SLC15A1 or SLC15A2

6918. Transport of ArgSerSer, Extracellular
   H+ [extracellular] + Arginyl-Seryl-Serine [extracellular] → H+ [cytosol] + Arginyl-Seryl-Serine [cytosol]
   Genes: SLC15A1 or SLC15A2

6919. Transport of ArgSerSer, Extracellular (reversible)
   H+ [cytosol] + Arginyl-Seryl-Serine [cytosol] → H+ [extracellular] + Arginyl-Seryl-Serine [extracellular]
   Genes: SLC15A1 or SLC15A2

6920. Transport of ArgtyrVal, Extracellular
   H+ [extracellular] + Argtyrval [extracellular] → H+ [cytosol] + Argtyrval [cytosol]
   Genes: SLC15A1 or SLC15A2

6921. Transport of ArgtyrVal, Extracellular (reversible)
   H+ [cytosol] + Argtyrval [cytosol] → H+ [extracellular] + Argtyrval [extracellular]
   Genes: SLC15A1 or SLC15A2

6922. Transport of ArgValCys, Extracellular
   H+ [extracellular] + Arginyl-Valyl-Cysteine [extracellular] → H+ [cytosol] + Arginyl-Valyl-Cysteine [cytosol]
   Genes: SLC15A1 or SLC15A2

6923. Transport of ArgValCys, Extracellular (reversible)
   H+ [cytosol] + Arginyl-Valyl-Cysteine [cytosol] → H+ [extracellular] + Arginyl-Valyl-Cysteine [extracellular]
   Genes: SLC15A1 or SLC15A2

6924. Transport of ArgValTrp, Extracellular
   H+ [extracellular] + Arginyl-Valyl-Tryptophan [extracellular] → H+ [cytosol] + Arginyl-Valyl-Tryptophan [cytosol]
   Genes: SLC15A1 or SLC15A2

6925. Transport of ArgValTrp, Extracellular (reversible)
   H+ [cytosol] + Arginyl-Valyl-Tryptophan [cytosol] → H+ [extracellular] + Arginyl-Valyl-Tryptophan [extracellular]
   Genes: SLC15A1 or SLC15A2

6926. Transport of AsnAsnArg, Extracellular
   H+ [extracellular] + Asparaginyl-Asparaginyl-Arginine [extracellular] → H+ [cytosol] + Asparaginyl-Asparaginyl-Arginine [cytosol]
   Genes: SLC15A1 or SLC15A2

6927. Transport of AsnAsnArg, Extracellular (reversible)
   H+ [cytosol] + Asparaginyl-Asparaginyl-Arginine [cytosol] → H+ [extracellular] + Asparaginyl-Asparaginyl-Arginine [extracellular]
   Genes: SLC15A1 or SLC15A2

6928. Transport of AsnCysCys, Extracellular
   H+ [extracellular] + Asparaginyl-Cysteinyl-Cysteine [extracellular] → H+ [cytosol] + Asparaginyl-Cysteinyl-Cysteine [cytosol]
   Genes: SLC15A1 or SLC15A2

6929. Transport of AsnCysCys, Extracellular (reversible)
   H+ [cytosol] + Asparaginyl-Cysteinyl-Cysteine [cytosol] → H+ [extracellular] + Asparaginyl-Cysteinyl-Cysteine [extracellular]
   Genes: SLC15A1 or SLC15A2

6930. Transport of AsnMetPro, Extracellular
   H+ [extracellular] + Asparaginyl-Methionyl-Proline [extracellular] → H+ [cytosol] + Asparaginyl-Methionyl-Proline [cytosol]
   Genes: SLC15A1 or SLC15A2

6931. Transport of AsnMetPro, Extracellular (reversible)
   H+ [cytosol] + Asparaginyl-Methionyl-Proline [cytosol] → H+ [extracellular] + Asparaginyl-Methionyl-Proline [extracellular]
   Genes: SLC15A1 or SLC15A2

6932. Transport of AsnPheAsp, Extracellular
   H+ [extracellular] + Asparaginyl-Phenylalanyl-Aspartate [extracellular] → H+ [cytosol] + Asparaginyl-Phenylalanyl-Aspartate [cytosol]
   Genes: SLC15A1 or SLC15A2

6933. Transport of AsnPheAsp, Extracellular (reversible)
   H+ [cytosol] + Asparaginyl-Phenylalanyl-Aspartate [cytosol] → H+ [extracellular] + Asparaginyl-Phenylalanyl-Aspartate [extracellular]
   Genes: SLC15A1 or SLC15A2

6934. Transport of AsnPheCys, Extracellular
   H+ [extracellular] + Asparaginyl-Phenylalanyl-Cysteine [extracellular] → H+ [cytosol] + Asparaginyl-Phenylalanyl-Cysteine [cytosol]
   Genes: SLC15A1 or SLC15A2

6935. Transport of AsnPheCys, Extracellular (reversible)
   H+ [cytosol] + Asparaginyl-Phenylalanyl-Cysteine [cytosol] → H+ [extracellular] + Asparaginyl-Phenylalanyl-Cysteine [extracellular]
   Genes: SLC15A1 or SLC15A2

6936. Transport of AsntyrGly, Extracellular
   H+ [extracellular] + Asparaginyl-Tyrosyl-Glycine [extracellular] → H+ [cytosol] + Asparaginyl-Tyrosyl-Glycine [cytosol]
   Genes: SLC15A1 or SLC15A2

6937. Transport of AsntyrGly, Extracellular (reversible)
   H+ [cytosol] + Asparaginyl-Tyrosyl-Glycine [cytosol] → H+ [extracellular] + Asparaginyl-Tyrosyl-Glycine [extracellular]
   Genes: SLC15A1 or SLC15A2

6938. Transport of AsntyrPhe, Extracellular
   H+ [extracellular] + Asparaginyl-Tyrosyl-Phenylalanine [extracellular] → H+ [cytosol] + Asparaginyl-Tyrosyl-Phenylalanine [cytosol]
   Genes: SLC15A1 or SLC15A2

6939. Transport of AsntyrPhe, Extracellular (reversible)
   H+ [cytosol] + Asparaginyl-Tyrosyl-Phenylalanine [cytosol] → H+ [extracellular] + Asparaginyl-Tyrosyl-Phenylalanine [extracellular]
   Genes: SLC15A1 or SLC15A2

6940. Transport of AsntyrThr, Extracellular
   H+ [extracellular] + Asparaginyl-Tyrosyl-Threonine [extracellular] → H+ [cytosol] + Asparaginyl-Tyrosyl-Threonine [cytosol]
   Genes: SLC15A1 or SLC15A2

6941. Transport of AsntyrThr, Extracellular (reversible)
   H+ [cytosol] + Asparaginyl-Tyrosyl-Threonine [cytosol] → H+ [extracellular] + Asparaginyl-Tyrosyl-Threonine [extracellular]
   Genes: SLC15A1 or SLC15A2

6942. Transport of AspAlaArg, Extracellular
   H+ [extracellular] + Asparaginyl-Alanyl-Arginine [extracellular] → H+ [cytosol] + Asparaginyl-Alanyl-Arginine [cytosol]
   Genes: SLC15A1 or SLC15A2

6943. Transport of AspAlaArg, Extracellular (reversible)
   H+ [cytosol] + Asparaginyl-Alanyl-Arginine [cytosol] → H+ [extracellular] + Asparaginyl-Alanyl-Arginine [extracellular]
   Genes: SLC15A1 or SLC15A2

6944. Transport of AspAsnGlu, Extracellular
   H+ [extracellular] + Aspartyl-Asparaginyl-Glutamate [extracellular] → H+ [cytosol] + Aspartyl-Asparaginyl-Glutamate [cytosol]
   Genes: SLC15A1 or SLC15A2

6945. Transport of AspAsnGlu, Extracellular (reversible)
   H+ [cytosol] + Aspartyl-Asparaginyl-Glutamate [cytosol] → H+ [extracellular] + Aspartyl-Asparaginyl-Glutamate [extracellular]
   Genes: SLC15A1 or SLC15A2

6946. Transport of AspGlu, Extracellular
   H+ [extracellular] + Aspartyl-Glutamate [extracellular] → H+ [cytosol] + Aspartyl-Glutamate [cytosol]
   Genes: SLC15A1 or SLC15A2

6947. Transport of AspGlu, Extracellular (reversible)
   H+ [cytosol] + Aspartyl-Glutamate [cytosol] → H+ [extracellular] + Aspartyl-Glutamate [extracellular]
   Genes: SLC15A1 or SLC15A2

6948. Transport of AspGluPro, Extracellular
   H+ [extracellular] + Aspartyl-Glutamyl-Proline [extracellular] → H+ [cytosol] + Aspartyl-Glutamyl-Proline [cytosol]
   Genes: SLC15A1 or SLC15A2

6949. Transport of AspGluPro, Extracellular (reversible)
   H+ [cytosol] + Aspartyl-Glutamyl-Proline [cytosol] → H+ [extracellular] + Aspartyl-Glutamyl-Proline [extracellular]
   Genes: SLC15A1 or SLC15A2

6950. Transport of AspGluTrp, Extracellular
   H+ [extracellular] + Aspartyl-Glutamyl-Tryptophan [extracellular] → H+ [cytosol] + Aspartyl-Glutamyl-Tryptophan [cytosol]
   Genes: SLC15A1 or SLC15A2

6951. Transport of AspGluTrp, Extracellular (reversible)
   H+ [cytosol] + Aspartyl-Glutamyl-Tryptophan [cytosol] → H+ [extracellular] + Aspartyl-Glutamyl-Tryptophan [extracellular]
   Genes: SLC15A1 or SLC15A2

6952. Transport of AspHisCys, Extracellular
   H+ [extracellular] + Aspartyl-Histidyl-Cysteine [extracellular] → H+ [cytosol] + Aspartyl-Histidyl-Cysteine [cytosol]
   Genes: SLC15A1 or SLC15A2

6953. Transport of AspHisCys, Extracellular (reversible)
   H+ [cytosol] + Aspartyl-Histidyl-Cysteine [cytosol] → H+ [extracellular] + Aspartyl-Histidyl-Cysteine [extracellular]
   Genes: SLC15A1 or SLC15A2

6954. Transport of AspHisPro, Extracellular
   H+ [extracellular] + Aspartyl-Histidyl-Proline [extracellular] → H+ [cytosol] + Aspartyl-Histidyl-Proline [cytosol]
   Genes: SLC15A1 or SLC15A2

6955. Transport of AspHisPro, Extracellular (reversible)
   H+ [cytosol] + Aspartyl-Histidyl-Proline [cytosol] → H+ [extracellular] + Aspartyl-Histidyl-Proline [extracellular]
   Genes: SLC15A1 or SLC15A2

6956. Transport of AspLysGlu, Extracellular
   H+ [extracellular] + Aspartyl-Lysyl-Glutamate [extracellular] → H+ [cytosol] + Aspartyl-Lysyl-Glutamate [cytosol]
   Genes: SLC15A1 or SLC15A2

6957. Transport of AspLysGlu, Extracellular (reversible)
   H+ [cytosol] + Aspartyl-Lysyl-Glutamate [cytosol] → H+ [extracellular] + Aspartyl-Lysyl-Glutamate [extracellular]
   Genes: SLC15A1 or SLC15A2

6958. Transport of AspLysHis, Extracellular
   H+ [extracellular] + Aspartyl-Lysyl-Histidine [extracellular] → H+ [cytosol] + Aspartyl-Lysyl-Histidine [cytosol]
   Genes: SLC15A1 or SLC15A2

6959. Transport of AspLysHis, Extracellular (reversible)
   H+ [cytosol] + Aspartyl-Lysyl-Histidine [cytosol] → H+ [extracellular] + Aspartyl-Lysyl-Histidine [extracellular]
   Genes: SLC15A1 or SLC15A2

6960. Transport of AspMetAsp, Extracellular
   H+ [extracellular] + Aspartyl-Methionyl-Aspartate [extracellular] → H+ [cytosol] + Aspartyl-Methionyl-Aspartate [cytosol]
   Genes: SLC15A1 or SLC15A2

6961. Transport of AspMetAsp, Extracellular (reversible)
   H+ [cytosol] + Aspartyl-Methionyl-Aspartate [cytosol] → H+ [extracellular] + Aspartyl-Methionyl-Aspartate [extracellular]
   Genes: SLC15A1 or SLC15A2

6962. Transport of AspProLys, Extracellular
   H+ [extracellular] + Aspartyl-Prolyl-Lysine [extracellular] → H+ [cytosol] + Aspartyl-Prolyl-Lysine [cytosol]
   Genes: SLC15A1 or SLC15A2

6963. Transport of AspProLys, Extracellular (reversible)
   H+ [cytosol] + Aspartyl-Prolyl-Lysine [cytosol] → H+ [extracellular] + Aspartyl-Prolyl-Lysine [extracellular]
   Genes: SLC15A1 or SLC15A2

6964. Transport of AspValAsn, Extracellular
   H+ [extracellular] + Aspartyl-Valyl-Asparagine [extracellular] → H+ [cytosol] + Aspartyl-Valyl-Asparagine [cytosol]
   Genes: SLC15A1 or SLC15A2

6965. Transport of AspValAsn, Extracellular (reversible)
   H+ [cytosol] + Aspartyl-Valyl-Asparagine [cytosol] → H+ [extracellular] + Aspartyl-Valyl-Asparagine [extracellular]
   Genes: SLC15A1 or SLC15A2

6966. Transport of CysAsnMet, Extracellular
   H+ [extracellular] + Cystyl-Asparaginyl-Methionine [extracellular] → H+ [cytosol] + Cystyl-Asparaginyl-Methionine [cytosol]
   Genes: SLC15A1 or SLC15A2

6967. Transport of CysAsnMet, Extracellular (reversible)
   H+ [cytosol] + Cystyl-Asparaginyl-Methionine [cytosol] → H+ [extracellular] + Cystyl-Asparaginyl-Methionine [extracellular]
   Genes: SLC15A1 or SLC15A2

6968. Transport of CysAspPhe, Extracellular
   H+ [extracellular] + Cystyl-Aspartyl-Phenylalanine [extracellular] → H+ [cytosol] + Cystyl-Aspartyl-Phenylalanine [cytosol]
   Genes: SLC15A1 or SLC15A2

6969. Transport of CysAspPhe, Extracellular (reversible)
   H+ [cytosol] + Cystyl-Aspartyl-Phenylalanine [cytosol] → H+ [extracellular] + Cystyl-Aspartyl-Phenylalanine [extracellular]
   Genes: SLC15A1 or SLC15A2

6970. Transport of CysCys, Extracellular
   H+ [extracellular] + Cystyl-Cysteine [extracellular] → H+ [cytosol] + Cystyl-Cysteine [cytosol]
   Genes: SLC15A1 or SLC15A2

6971. Transport of CysCys, Extracellular (reversible)
   H+ [cytosol] + Cystyl-Cysteine [cytosol] → H+ [extracellular] + Cystyl-Cysteine [extracellular]
   Genes: SLC15A1 or SLC15A2

6972. Transport of CysGlnMet, Extracellular
   H+ [extracellular] + Cystyl-Glutaminyl-Methionine [extracellular] → H+ [cytosol] + Cystyl-Glutaminyl-Methionine [cytosol]
   Genes: SLC15A1 or SLC15A2

6973. Transport of CysGlnMet, Extracellular (reversible)
   H+ [cytosol] + Cystyl-Glutaminyl-Methionine [cytosol] → H+ [extracellular] + Cystyl-Glutaminyl-Methionine [extracellular]
   Genes: SLC15A1 or SLC15A2

6974. Transport of CysGluHis, Extracellular
   H+ [extracellular] + Cystyl-Glutamyl-Histidine [extracellular] → H+ [cytosol] + Cystyl-Glutamyl-Histidine [cytosol]
   Genes: SLC15A1 or SLC15A2

6975. Transport of CysGluHis, Extracellular (reversible)
   H+ [cytosol] + Cystyl-Glutamyl-Histidine [cytosol] → H+ [extracellular] + Cystyl-Glutamyl-Histidine [extracellular]
   Genes: SLC15A1 or SLC15A2

6976. Transport of CysGluTrp, Extracellular
   H+ [extracellular] + Cystyl-Glutamyl-Tryptophan [extracellular] → H+ [cytosol] + Cystyl-Glutamyl-Tryptophan [cytosol]
   Genes: SLC15A1 or SLC15A2

6977. Transport of CysGluTrp, Extracellular (reversible)
   H+ [cytosol] + Cystyl-Glutamyl-Tryptophan [cytosol] → H+ [extracellular] + Cystyl-Glutamyl-Tryptophan [extracellular]
   Genes: SLC15A1 or SLC15A2

6978. Transport of CysLeuThr, Extracellular
   H+ [extracellular] + Cystyl-Leucyl-Threonine [extracellular] → H+ [cytosol] + Cystyl-Leucyl-Threonine [cytosol]
   Genes: SLC15A1 or SLC15A2

6979. Transport of CysLeuThr, Extracellular (reversible)
   H+ [cytosol] + Cystyl-Leucyl-Threonine [cytosol] → H+ [extracellular] + Cystyl-Leucyl-Threonine [extracellular]
   Genes: SLC15A1 or SLC15A2

6980. Transport of CysSerMet, Extracellular
   H+ [extracellular] + Cystyl-Seryl-Methionine [extracellular] → H+ [cytosol] + Cystyl-Seryl-Methionine [cytosol]
   Genes: SLC15A1 or SLC15A2

6981. Transport of CysSerMet, Extracellular (reversible)
   H+ [cytosol] + Cystyl-Seryl-Methionine [cytosol] → H+ [extracellular] + Cystyl-Seryl-Methionine [extracellular]
   Genes: SLC15A1 or SLC15A2

6982. Transport of CystyrAsn, Extracellular
   H+ [extracellular] + Cystyl-Tyrosyl-Asparagine [extracellular] → H+ [cytosol] + Cystyl-Tyrosyl-Asparagine [cytosol]
   Genes: SLC15A1 or SLC15A2

6983. Transport of CystyrAsn, Extracellular (reversible)
   H+ [cytosol] + Cystyl-Tyrosyl-Asparagine [cytosol] → H+ [extracellular] + Cystyl-Tyrosyl-Asparagine [extracellular]
   Genes: SLC15A1 or SLC15A2

6984. Transport of GlnAsnGln, Extracellular
   H+ [extracellular] + Glutaminyl-Asparaginyl-Glutamine [extracellular] → H+ [cytosol] + Glutaminyl-Asparaginyl-Glutamine [cytosol]
   Genes: SLC15A1 or SLC15A2

6985. Transport of GlnAsnGln, Extracellular (reversible)
   H+ [cytosol] + Glutaminyl-Asparaginyl-Glutamine [cytosol] → H+ [extracellular] + Glutaminyl-Asparaginyl-Glutamine [extracellular]
   Genes: SLC15A1 or SLC15A2

6986. Transport of GlnHisHis, Extracellular
   H+ [extracellular] + Glutaminyl-Histidyl-Histidine [extracellular] → H+ [cytosol] + Glutaminyl-Histidyl-Histidine [cytosol]
   Genes: SLC15A1 or SLC15A2

6987. Transport of GlnHisHis, Extracellular (reversible)
   H+ [cytosol] + Glutaminyl-Histidyl-Histidine [cytosol] → H+ [extracellular] + Glutaminyl-Histidyl-Histidine [extracellular]
   Genes: SLC15A1 or SLC15A2

6988. Transport of GlnHisLys, Extracellular
   H+ [extracellular] + Glutaminyl-Histidyl-Lysine [extracellular] → H+ [cytosol] + Glutaminyl-Histidyl-Lysine [cytosol]
   Genes: SLC15A1 or SLC15A2

6989. Transport of GlnHisLys, Extracellular (reversible)
   H+ [cytosol] + Glutaminyl-Histidyl-Lysine [cytosol] → H+ [extracellular] + Glutaminyl-Histidyl-Lysine [extracellular]
   Genes: SLC15A1 or SLC15A2

6990. Transport of GlnLysLys, Extracellular
   H+ [extracellular] + Glutaminyl-Lysyl-Lysine [extracellular] → H+ [cytosol] + Glutaminyl-Lysyl-Lysine [cytosol]
   Genes: SLC15A1 or SLC15A2

6991. Transport of GlnLysLys, Extracellular (reversible)
   H+ [cytosol] + Glutaminyl-Lysyl-Lysine [cytosol] → H+ [extracellular] + Glutaminyl-Lysyl-Lysine [extracellular]
   Genes: SLC15A1 or SLC15A2

6992. Transport of GlnLysTrp, Extracellular
   H+ [extracellular] + Glutaminyl-Lysyl-Tryptophan [extracellular] → H+ [cytosol] + Glutaminyl-Lysyl-Tryptophan [cytosol]
   Genes: SLC15A1 or SLC15A2

6993. Transport of GlnLysTrp, Extracellular (reversible)
   H+ [cytosol] + Glutaminyl-Lysyl-Tryptophan [cytosol] → H+ [extracellular] + Glutaminyl-Lysyl-Tryptophan [extracellular]
   Genes: SLC15A1 or SLC15A2

6994. Transport of GlnProGlu, Extracellular
   H+ [extracellular] + Glutaminyl-Prolyl-Glutamate [extracellular] → H+ [cytosol] + Glutaminyl-Prolyl-Glutamate [cytosol]
   Genes: SLC15A1 or SLC15A2

6995. Transport of GlnProGlu, Extracellular (reversible)
   H+ [cytosol] + Glutaminyl-Prolyl-Glutamate [cytosol] → H+ [extracellular] + Glutaminyl-Prolyl-Glutamate [extracellular]
   Genes: SLC15A1 or SLC15A2

6996. Transport of GlnTrpGlu, Extracellular
   H+ [extracellular] + Glutaminyl-Tryptophanyl-Glutamate [extracellular] → H+ [cytosol] + Glutaminyl-Tryptophanyl-Glutamate [cytosol]
   Genes: SLC15A1 or SLC15A2

6997. Transport of GlnTrpGlu, Extracellular (reversible)
   H+ [cytosol] + Glutaminyl-Tryptophanyl-Glutamate [cytosol] → H+ [extracellular] + Glutaminyl-Tryptophanyl-Glutamate [extracellular]
   Genes: SLC15A1 or SLC15A2

6998. Transport of GlntyrLeu, Extracellular
   H+ [extracellular] + Glutaminyl-Tyrosyl-Leucine [extracellular] → H+ [cytosol] + Glutaminyl-Tyrosyl-Leucine [cytosol]
   Genes: SLC15A1 or SLC15A2

6999. Transport of GlntyrLeu, Extracellular (reversible)
   H+ [cytosol] + Glutaminyl-Tyrosyl-Leucine [cytosol] → H+ [extracellular] + Glutaminyl-Tyrosyl-Leucine [extracellular]
   Genes: SLC15A1 or SLC15A2

7000. Transport of GluArgLeu, Extracellular
   H+ [extracellular] + Glutaminyl-Arginyl-Leucine [extracellular] → H+ [cytosol] + Glutaminyl-Arginyl-Leucine [cytosol]
   Genes: SLC15A1 or SLC15A2

7001. Transport of GluArgLeu, Extracellular (reversible)
   H+ [cytosol] + Glutaminyl-Arginyl-Leucine [cytosol] → H+ [extracellular] + Glutaminyl-Arginyl-Leucine [extracellular]
   Genes: SLC15A1 or SLC15A2

7002. Transport of GluAsnLeu, Extracellular
   H+ [extracellular] + Glutaminyl-Asparaginyl-Leucine [extracellular] → H+ [cytosol] + Glutaminyl-Asparaginyl-Leucine [cytosol]
   Genes: SLC15A1 or SLC15A2

7003. Transport of GluAsnLeu, Extracellular (reversible)
   H+ [cytosol] + Glutaminyl-Asparaginyl-Leucine [cytosol] → H+ [extracellular] + Glutaminyl-Asparaginyl-Leucine [extracellular]
   Genes: SLC15A1 or SLC15A2

7004. Transport of GluGlu, Extracellular
   H+ [extracellular] + Glutamyl-Glutamate [extracellular] → H+ [cytosol] + Glutamyl-Glutamate [cytosol]
   Genes: SLC15A1 or SLC15A2

7005. Transport of GluGlu, Extracellular (reversible)
   H+ [cytosol] + Glutamyl-Glutamate [cytosol] → H+ [extracellular] + Glutamyl-Glutamate [extracellular]
   Genes: SLC15A1 or SLC15A2

7006. Transport of GluIleLys, Extracellular
   H+ [extracellular] + Glutamyl-Isoleucyl-Lysine [extracellular] → H+ [cytosol] + Glutamyl-Isoleucyl-Lysine [cytosol]
   Genes: SLC15A1 or SLC15A2

7007. Transport of GluIleLys, Extracellular (reversible)
   H+ [cytosol] + Glutamyl-Isoleucyl-Lysine [cytosol] → H+ [extracellular] + Glutamyl-Isoleucyl-Lysine [extracellular]
   Genes: SLC15A1 or SLC15A2

7008. Transport of GluLeu, Extracellular
   H+ [extracellular] + Glutamyl-Leucine [extracellular] → H+ [cytosol] + Glutamyl-Leucine [cytosol]
   Genes: SLC15A1 or SLC15A2

7009. Transport of GluLeu, Extracellular (reversible)
   H+ [cytosol] + Glutamyl-Leucine [cytosol] → H+ [extracellular] + Glutamyl-Leucine [extracellular]
   Genes: SLC15A1 or SLC15A2

7010. Transport of GluMet, Extracellular
   H+ [extracellular] + Glutamyl-Methionine [extracellular] → H+ [cytosol] + Glutamyl-Methionine [cytosol]
   Genes: SLC15A1 or SLC15A2

7011. Transport of GluMet, Extracellular (reversible)
   H+ [cytosol] + Glutamyl-Methionine [cytosol] → H+ [extracellular] + Glutamyl-Methionine [extracellular]
   Genes: SLC15A1 or SLC15A2

7012. Transport of GluMetHis, Extracellular
   H+ [extracellular] + Glutamyl-Methioninyl-Histidine [extracellular] → H+ [cytosol] + Glutamyl-Methioninyl-Histidine [cytosol]
   Genes: SLC15A1 or SLC15A2

7013. Transport of GluMetHis, Extracellular (reversible)
   H+ [cytosol] + Glutamyl-Methioninyl-Histidine [cytosol] → H+ [extracellular] + Glutamyl-Methioninyl-Histidine [extracellular]
   Genes: SLC15A1 or SLC15A2

7014. Transport of GluThr, Extracellular
   H+ [extracellular] + Glutamyl-Threonine [extracellular] → H+ [cytosol] + Glutamyl-Threonine [cytosol]
   Genes: SLC15A1 or SLC15A2

7015. Transport of GluThr, Extracellular (reversible)
   H+ [cytosol] + Glutamyl-Threonine [cytosol] → H+ [extracellular] + Glutamyl-Threonine [extracellular]
   Genes: SLC15A1 or SLC15A2

7016. Transport of GluThrLys, Extracellular
   H+ [extracellular] + Glutamyl-Threonyl-Lysine [extracellular] → H+ [cytosol] + Glutamyl-Threonyl-Lysine [cytosol]
   Genes: SLC15A1 or SLC15A2

7017. Transport of GluThrLys, Extracellular (reversible)
   H+ [cytosol] + Glutamyl-Threonyl-Lysine [cytosol] → H+ [extracellular] + Glutamyl-Threonyl-Lysine [extracellular]
   Genes: SLC15A1 or SLC15A2

7018. Transport of GluTrpAla, Extracellular
   H+ [extracellular] + Glutamyl-Tryptophanyl-Alanine [extracellular] → H+ [cytosol] + Glutamyl-Tryptophanyl-Alanine [cytosol]
   Genes: SLC15A1 or SLC15A2

7019. Transport of GluTrpAla, Extracellular (reversible)
   H+ [cytosol] + Glutamyl-Tryptophanyl-Alanine [cytosol] → H+ [extracellular] + Glutamyl-Tryptophanyl-Alanine [extracellular]
   Genes: SLC15A1 or SLC15A2

7020. Transport of GlyHisAsn, Extracellular
   H+ [extracellular] + Glycyl-Histidyl-Asparagine [extracellular] → H+ [cytosol] + Glycyl-Histidyl-Asparagine [cytosol]
   Genes: SLC15A1 or SLC15A2

7021. Transport of GlyHisAsn, Extracellular (reversible)
   H+ [cytosol] + Glycyl-Histidyl-Asparagine [cytosol] → H+ [extracellular] + Glycyl-Histidyl-Asparagine [extracellular]
   Genes: SLC15A1 or SLC15A2

7022. Transport of GlyHisLys, Extracellular
   H+ [extracellular] + Glycyl-Histidyl-Lysine [extracellular] → H+ [cytosol] + Glycyl-Histidyl-Lysine [cytosol]
   Genes: SLC15A1 or SLC15A2

7023. Transport of GlyHisLys, Extracellular (reversible)
   H+ [cytosol] + Glycyl-Histidyl-Lysine [cytosol] → H+ [extracellular] + Glycyl-Histidyl-Lysine [extracellular]
   Genes: SLC15A1 or SLC15A2

7024. Transport of GlyLysCys, Extracellular
   H+ [extracellular] + Glycyl-Lysyl-Cysteine [extracellular] → H+ [cytosol] + Glycyl-Lysyl-Cysteine [cytosol]
   Genes: SLC15A1 or SLC15A2

7025. Transport of GlyLysCys, Extracellular (reversible)
   H+ [cytosol] + Glycyl-Lysyl-Cysteine [cytosol] → H+ [extracellular] + Glycyl-Lysyl-Cysteine [extracellular]
   Genes: SLC15A1 or SLC15A2

7026. Transport of GlyLysPhe, Extracellular
   H+ [extracellular] + Glycyl-Lysyl-Phenylalanine [extracellular] → H+ [cytosol] + Glycyl-Lysyl-Phenylalanine [cytosol]
   Genes: SLC15A1 or SLC15A2

7027. Transport of GlyLysPhe, Extracellular (reversible)
   H+ [cytosol] + Glycyl-Lysyl-Phenylalanine [cytosol] → H+ [extracellular] + Glycyl-Lysyl-Phenylalanine [extracellular]
   Genes: SLC15A1 or SLC15A2

7028. Transport of GlytyrLys, Extracellular
   H+ [extracellular] + Glycyl-Tyrosyl-Lysine [extracellular] → H+ [cytosol] + Glycyl-Tyrosyl-Lysine [cytosol]
   Genes: SLC15A1 or SLC15A2

7029. Transport of GlytyrLys, Extracellular (reversible)
   H+ [cytosol] + Glycyl-Tyrosyl-Lysine [cytosol] → H+ [extracellular] + Glycyl-Tyrosyl-Lysine [extracellular]
   Genes: SLC15A1 or SLC15A2

7030. Transport of GlyValHis, Extracellular
   H+ [extracellular] + Glycyl-Valyl-Histidine [extracellular] → H+ [cytosol] + Glycyl-Valyl-Histidine [cytosol]
   Genes: SLC15A1 or SLC15A2

7031. Transport of GlyValHis, Extracellular (reversible)
   H+ [cytosol] + Glycyl-Valyl-Histidine [cytosol] → H+ [extracellular] + Glycyl-Valyl-Histidine [extracellular]
   Genes: SLC15A1 or SLC15A2

7032. Transport of HisArgCys, Extracellular
   H+ [extracellular] + Histidyl-Arginyl-Cysteine [extracellular] → H+ [cytosol] + Histidyl-Arginyl-Cysteine [cytosol]
   Genes: SLC15A1 or SLC15A2

7033. Transport of HisArgCys, Extracellular (reversible)
   H+ [cytosol] + Histidyl-Arginyl-Cysteine [cytosol] → H+ [extracellular] + Histidyl-Arginyl-Cysteine [extracellular]
   Genes: SLC15A1 or SLC15A2

7034. Transport of HisArgSer, Extracellular
   H+ [extracellular] + Histidyl-Arginyl-Serine [extracellular] → H+ [cytosol] + Histidyl-Arginyl-Serine [cytosol]
   Genes: SLC15A1 or SLC15A2

7035. Transport of HisArgSer, Extracellular (reversible)
   H+ [cytosol] + Histidyl-Arginyl-Serine [cytosol] → H+ [extracellular] + Histidyl-Arginyl-Serine [extracellular]
   Genes: SLC15A1 or SLC15A2

7036. Transport of HisAsp, Extracellular
   H+ [extracellular] + Histidyl-Aspartate [extracellular] → H+ [cytosol] + Histidyl-Aspartate [cytosol]
   Genes: SLC15A1 or SLC15A2

7037. Transport of HisAsp, Extracellular (reversible)
   H+ [cytosol] + Histidyl-Aspartate [cytosol] → H+ [extracellular] + Histidyl-Aspartate [extracellular]
   Genes: SLC15A1 or SLC15A2

7038. Transport of HisCysCys, Extracellular
   H+ [extracellular] + Histidyl-Cystyl-Cysteine [extracellular] → H+ [cytosol] + Histidyl-Cystyl-Cysteine [cytosol]
   Genes: SLC15A1 or SLC15A2

7039. Transport of HisCysCys, Extracellular (reversible)
   H+ [cytosol] + Histidyl-Cystyl-Cysteine [cytosol] → H+ [extracellular] + Histidyl-Cystyl-Cysteine [extracellular]
   Genes: SLC15A1 or SLC15A2